Hyphomicrobium-nitrativorans (paromita98/RECONSTRUCTION-OF-GENOME-SCALE-METABOLIC-MODEL): heptadecane biosynthesis
Organism: Hyphomicrobium nitrativorans
4 reactions and 1 gene.

1. myristate-[acyl-carrier-protein] ligase (rxn08014_c0), EC 6.2.1.20
   ATP + ACP + Myristic acid => H+ + AMP + PPi + Myristoyl-ACP  (cytosol)
   Genes: NC_022997_1_2252623_2256021

2. laurate-[acyl-carrier-protein] ligase (rxn08020_c0), EC 6.2.1.20
   ATP + ACP + ddca => H+ + AMP + PPi + Dodecanoyl-ACP  (cytosol)
   Genes: NC_022997_1_2252623_2256021

3. acyl-[acyl-carrier-protein] synthetase  (n-C10:0) (rxn08021_c0), EC 6.2.1.20
   ATP + ACP + Decanoate => H+ + AMP + PPi + Decanoyl-ACP  (cytosol)
   Genes: NC_022997_1_2252623_2256021

4. acyl-[acyl-carrier-protein] synthetase  (n-C8:0) (rxn08022_c0), EC 6.2.1.20
   ATP + ACP + octanoate => H+ + AMP + PPi + Octanoyl-ACP  (cytosol)
   Genes: NC_022997_1_2252623_2256021